Cell Envelope Biosynthesis in Pseudomonas putida KT2440
Subsystem of lb-wt_stationary_phaseContext_Model (extrevaro/e-merlin), a genome-scale metabolic model of Pseudomonas putida KT2440. It holds 94 reactions and 37 genes.
The model file names no subsystems; reactions are grouped by the subsystem or pathway that their identifiers have in BiGG, VMH, KEGG or MetaCyc, so a group may be only a fragment of its pathway.

- (R)-3-Hydroxytetradecanoyl-[acyl-carrier protein] → H2O + Trans-Tetradec-2-enoyl-[acyl-carrier protein] in the cytosol. 3-hydroxyacyl-[acyl-carrier-protein] dehydratase (n-C14:0) (EC 2.3.1.-, 2.3.1.85, 2.3.1.86), encoded by PP_1602 or PP_4174.
- H+ + NADPH + Trans-Tetradec-2-enoyl-[acyl-carrier protein] → Myristoyl-ACP (n-C14:0ACP) + NADP+ in the cytosol. Enoyl-[acyl-carrier-protein] reductase (NADPH) (n-C14:0) (EC 2.3.1.86), no gene assigned.
- H2O + Myristoyl-ACP (n-C14:0ACP) → Acyl carrier protein + H+ + Tetradecanoate (n-C14:0) in the cytosol. Fatty-acyl-ACP hydrolase (EC 3.1.2.14), encoded by PP_0922.
- H+ + Malonyl-[acyl-carrier protein] + Myristoyl-ACP (n-C14:0ACP) → 3-Oxohexadecanoyl-[acyl-carrier protein] + Acyl carrier protein + CO2 in the cytosol. 3-oxoacyl-[acyl-carrier-protein] synthase (n-C16:0) (EC 2.3.1.86), encoded by PP_1916 or PP_3303 or PP_4175.
- 3-Oxohexadecanoyl-[acyl-carrier protein] + H+ + NADPH ⇌ R-3-hydroxypalmitoyl-[acyl-carrier protein] + NADP+ in the cytosol. 3-oxoacyl-[acyl-carrier-protein] reductase (n-C16:0) (EC 1.1.1.100, 2.3.1.-, 2.3.1.85), encoded by PP_1914.
- R-3-hydroxypalmitoyl-[acyl-carrier protein] → H2O + Trans-Hexadec-2-enoyl-[acyl-carrier protein] in the cytosol. 3-hydroxyacyl-[acyl-carrier-protein] dehydratase (n-C16:0) (EC 2.3.1.-, 2.3.1.85, 2.3.1.86), encoded by PP_1602 or PP_4174.
- H+ + NADPH + Trans-Hexadec-2-enoyl-[acyl-carrier protein] → NADP+ + Palmitoyl-ACP (n-C16:0ACP) in the cytosol. Enoyl-[acyl-carrier-protein] reductase (NADPH) (n-C16:0) (EC 1.3.1.10), no gene assigned.
- H2O + Palmitoyl-ACP (n-C16:0ACP) → Acyl carrier protein + H+ + Hexadecanoate (n-C16:0) in the cytosol. Fatty-acyl-ACP hydrolase (EC 3.1.2.14), encoded by PP_0922.
- H+ + Malonyl-[acyl-carrier protein] + Palmitoyl-ACP (n-C16:0ACP) → 3-Oxooctadecanoyl-[acyl-carrier protein] + Acyl carrier protein + CO2 in the cytosol. 3-oxoacyl-[acyl-carrier-protein] synthase (n-C18:0) (EC 2.3.1.41), encoded by PP_4175.
- 3-Oxooctadecanoyl-[acyl-carrier protein] + H+ + NADPH ⇌ (R)-3-Hydroxyoctadecanoyl-[acyl-carrier protein] + NADP+ in the cytosol. 3-oxoacyl-[acyl-carrier-protein] reductase (n-C18:0) (EC 1.1.1.100), encoded by PP_1914.
- (R)-3-Hydroxyoctadecanoyl-[acyl-carrier protein] → H2O + Trans-octadec-2-enoyl-[acyl-carrier protein] in the cytosol. 3-hydroxyacyl-[acyl-carrier-protein] dehydratase (n-C18:0) (EC 2.3.1.-, 4.2.1.-, 4.2.1.61), encoded by PP_1602 or PP_4174.
- H+ + NADPH + Trans-octadec-2-enoyl-[acyl-carrier protein] → Octadecanoyl-ACP (n-C18:0ACP) + NADP+ in the cytosol. Enoyl-[acyl-carrier-protein] reductase (NADPH) (n-C18:0) (EC 1.3.1.10), no gene assigned.
- Ethanolamine → Acetaldehyde + Ammonium in the cytosol. Ethanolamine ammonia-lyase (EC 4.3.1.7), encoded by PP_0542 and PP_0543.
- ATP C10H12N5O13P3 [cytosol] + CoA [cytosol] + Decanoate (n-C10:0) [periplasm] + H+ [periplasm] → AMP C10H12N5O7P [cytosol] + Decanoyl-CoA (n-C10:0CoA) [cytosol] + H+ [cytosol] + Diphosphate [cytosol]. Fatty-acid-CoA ligase (decanoate transport via vectoral Co-A coupling), encoded by PP_2213 or PP_4549 or PP_4550.
- Decanoyl-CoA (n-C10:0CoA) + H2O → CoA + Decanoate (n-C10:0) + H+ in the cytosol. Fatty-acid-CoA thioesterase (decanoate) (EC 3.1.2.2), encoded by PP_4762.
- ATP C10H12N5O13P3 [cytosol] + CoA [cytosol] + Dodecanoate (n-C12:0) [periplasm] + H+ [periplasm] → AMP C10H12N5O7P [cytosol] + Dodecanoyl-CoA (n-C12:0CoA) [cytosol] + H+ [cytosol] + Diphosphate [cytosol]. Fatty-acid-CoA ligase (dodecanoate transport via vectoral Co-A coupling), encoded by PP_2213 or PP_4549 or PP_4550.
- Dodecanoyl-CoA (n-C12:0CoA) + H2O → CoA + Dodecanoate (n-C12:0) + H+ in the cytosol. Fatty-acid-CoA thioesterase (dodecanoate) (EC 3.1.2.2), encoded by PP_4762.
- ATP C10H12N5O13P3 [cytosol] + CoA [cytosol] + H+ [periplasm] + Tetradecanoate (n-C14:0) [periplasm] → AMP C10H12N5O7P [cytosol] + H+ [cytosol] + Diphosphate [cytosol] + Tetradecanoyl-CoA (n-C14:0CoA) [cytosol]. Fatty-acid-CoA ligase (tetradecanoate transport via vectoral Co-A coupling), encoded by PP_2213 or PP_4549 or PP_4550.
- H2O + Tetradecanoyl-CoA (n-C14:0CoA) → CoA + H+ + Tetradecanoate (n-C14:0) in the cytosol. Fatty-acid-CoA thioesterase (tetradecanoate) (EC 3.1.2.2), encoded by PP_4762.
- ATP C10H12N5O13P3 [cytosol] + CoA [cytosol] + H+ [periplasm] + Tetradecenoate (n-C14:1) [periplasm] → AMP C10H12N5O7P [cytosol] + H+ [cytosol] + Diphosphate [cytosol] + Tetradecenoyl-CoA (n-C14:1CoA) [cytosol]. Fatty-acid-CoA ligase (tetradecenoate transport via vectoral Co-A coupling), encoded by PP_2213 or PP_4549 or PP_4550.
- H2O + Tetradecenoyl-CoA (n-C14:1CoA) → CoA + H+ + Tetradecenoate (n-C14:1) in the cytosol. Fatty-acid-CoA thioesterase (tetradecenoate), encoded by PP_4762.
- ATP C10H12N5O13P3 [cytosol] + CoA [cytosol] + H+ [periplasm] + Hexadecanoate (n-C16:0) [periplasm] → AMP C10H12N5O7P [cytosol] + H+ [cytosol] + Palmitoyl-CoA (n-C16:0CoA) [cytosol] + Diphosphate [cytosol]. Fatty-acid-CoA ligase (hexadecanoate transport via vectoral Co-A coupling), encoded by PP_2213 or PP_4549 or PP_4550.
- H2O + Palmitoyl-CoA (n-C16:0CoA) → CoA + H+ + Hexadecanoate (n-C16:0) in the cytosol. Fatty-acid-CoA thioesterase (hexadecanoate) (EC 3.1.2.2, 3.1.2.22), encoded by PP_0418 or PP_4762.
- ATP C10H12N5O13P3 [cytosol] + CoA [cytosol] + H+ [periplasm] + Hexadecenoate (n-C16:1) [periplasm] → AMP C10H12N5O7P [cytosol] + H+ [cytosol] + Hexadecenoyl-CoA (n-C16:1CoA) [cytosol] + Diphosphate [cytosol]. Fatty-acid-CoA ligase (hexadecenoate transport via vectoral Co-A coupling), encoded by PP_2213 or PP_4549 or PP_4550.
- H2O + Hexadecenoyl-CoA (n-C16:1CoA) → CoA + H+ + Hexadecenoate (n-C16:1) in the cytosol. Fatty-acid-CoA thioesterase (hexadecenoate), encoded by PP_4762.
- ATP C10H12N5O13P3 [cytosol] + CoA [cytosol] + H+ [periplasm] + Octadecanoate (n-C18:0) [periplasm] → AMP C10H12N5O7P [cytosol] + H+ [cytosol] + Diphosphate [cytosol] + Stearoyl-CoA (n-C18:0CoA) [cytosol]. Fatty-acid-CoA ligase (octadecanoate transport via vectoral Co-A coupling), encoded by PP_2213 or PP_4549 or PP_4550.
- H2O + Stearoyl-CoA (n-C18:0CoA) → CoA + H+ + Octadecanoate (n-C18:0) in the cytosol. Fatty-acid-CoA thioesterase (octadecanoate) (EC 3.1.2.2), encoded by PP_4762.
- ATP C10H12N5O13P3 [cytosol] + CoA [cytosol] + H+ [periplasm] + Octadecenoate (n-C18:1) [periplasm] → AMP C10H12N5O7P [cytosol] + H+ [cytosol] + Octadecenoyl-CoA (n-C18:1CoA) [cytosol] + Diphosphate [cytosol]. Fatty-acid-CoA ligase (octadecenoate transport via vectoral Co-A coupling), encoded by PP_2213 or PP_4549 or PP_4550.
- H2O + Octadecenoyl-CoA (n-C18:1CoA) → CoA + H+ + Octadecenoate (n-C18:1) in the cytosol. Fatty-acid-CoA thioesterase (octadecenoate), encoded by PP_4762.
- ATP C10H12N5O13P3 [cytosol] + CoA [cytosol] + H+ [periplasm] + Hexanoate (n-C6:0) [periplasm] → AMP C10H12N5O7P [cytosol] + H+ [cytosol] + Hexanoyl-CoA (n-C6:0CoA) [cytosol] + Diphosphate [cytosol]. Fatty-acid-CoA ligase (hexanoate transport via vectoral Co-A coupling), encoded by PP_2213 or PP_4549 or PP_4550.
- H2O + Hexanoyl-CoA (n-C6:0CoA) → CoA + H+ + Hexanoate (n-C6:0) in the cytosol. Fatty-acid-CoA thioesterase (hexanoate), encoded by PP_4762.
- ATP C10H12N5O13P3 [cytosol] + CoA [cytosol] + H+ [periplasm] + Octanoate (n-C8:0) [periplasm] → AMP C10H12N5O7P [cytosol] + H+ [cytosol] + Octanoyl-CoA (n-C8:0CoA) [cytosol] + Diphosphate [cytosol]. Fatty-acid-CoA ligase (octanoate transport via vectoral Co-A coupling), encoded by PP_2213 or PP_4549 or PP_4550.
- H2O + Octanoyl-CoA (n-C8:0CoA) → CoA + H+ + Octanoate (n-C8:0) in the cytosol. Fatty-acid-CoA thioesterase (octanoate), encoded by PP_4762.
- Acetyl-CoA + D-Glucosamine 1-phosphate → N-Acetyl-D-glucosamine 1-phosphate + CoA + H+ in the cytosol. Glucosamine-1-phosphate N-acetyltransferase (EC 2.3.1.157, 2.3.1.4), encoded by PP_5411.
- N-Acetyl-D-glucosamine 1-phosphate + H+ + UTP C9H11N2O15P3 → Diphosphate + UDP-N-acetyl-D-glucosamine in the cytosol. UDP-N-acetylglucosamine diphosphorylase (EC 2.7.7.23), encoded by PP_5411.
- UDP-N-acetyl-D-glucosamine ⇌ UDP-N-acetyl-D-mannosamine in the cytosol. UDP-N-acetylglucosamine 2-epimerase (EC 5.1.3.14), encoded by PP_1811.
- Phosphoenolpyruvate + UDP-N-acetyl-D-glucosamine → Phosphate + UDP-N-acetyl-3-O-(1-carboxyvinyl)-D-glucosamine in the cytosol. UDP-N-acetylglucosamine 1-carboxyvinyltransferase (EC 2.5.1.7), encoded by PP_0964.
- H+ + NADPH + UDP-N-acetyl-3-O-(1-carboxyvinyl)-D-glucosamine → NADP+ + UDP-N-acetylmuramate in the cytosol. UDP-N-acetylenolpyruvoylglucosamine reductase (EC 1.3.1.98), encoded by PP_1904 or PP_3745.
- L-Alanine + ATP C10H12N5O13P3 + UDP-N-acetylmuramate → ADP C10H12N5O10P2 + H+ + Phosphate + UDP-N-acetylmuramoyl-L-alanine in the cytosol. UDP-N-acetylmuramoyl-L-alanine synthetase (EC 6.3.2.8), encoded by PP_0547 or PP_1338.
- ATP C10H12N5O13P3 + D-Glutamate + UDP-N-acetylmuramoyl-L-alanine → ADP C10H12N5O10P2 + H+ + Phosphate + UDP-N-acetylmuramoyl-L-alanyl-D-glutamate in the cytosol. UDP-N-acetylmuramoyl-L-alanyl-D-glutamate synthetase (EC 6.3.2.9), encoded by PP_1335.
- Meso-2,6-Diaminoheptanedioate + ATP C10H12N5O13P3 + UDP-N-acetylmuramoyl-L-alanyl-D-glutamate → ADP C10H12N5O10P2 + H+ + Phosphate + UDP-N-acetylmuramoyl-L-alanyl-D-gamma-glutamyl-meso-2,6-diaminopimelate in the cytosol. UDP-N-acetylmuramoyl-L-alanyl-D-glutamyl-meso-2,6-diaminopimelate synthetase (EC 6.3.2.13), encoded by PP_1332.
- D-Alanyl-D-alanine + ATP C10H12N5O13P3 + UDP-N-acetylmuramoyl-L-alanyl-D-gamma-glutamyl-meso-2,6-diaminopimelate → ADP C10H12N5O10P2 + H+ + Phosphate + UDP-N-acetylmuramoyl-L-alanyl-D-glutamyl-meso-2,6-diaminopimeloyl-D-alanyl-D-alanine in the cytosol. UDP-N-acetylmuramoyl-L-alanyl-D-glutamyl-meso-2,6-diaminopimeloyl-D-alanyl-D-alanine synthetase (EC 6.3.2.10), encoded by PP_1333.
- Undecaprenyl phosphate + UDP-N-acetylmuramoyl-L-alanyl-D-glutamyl-meso-2,6-diaminopimeloyl-D-alanyl-D-alanine → Undecaprenyl-diphospho-N-acetylmuramoyl-L-alanyl-D-glutamyl-meso-2,6-diaminopimeloyl-D-alanyl-D-alanine + UMP C9H11N2O9P in the cytosol. Phospho-N-acetylmuramoyl-pentapeptide-transferase (meso-2,6-diaminopimelate) (EC 2.7.8.13), encoded by PP_1334.
- UDP-N-acetyl-D-glucosamine + Undecaprenyl-diphospho-N-acetylmuramoyl-L-alanyl-D-glutamyl-meso-2,6-diaminopimeloyl-D-alanyl-D-alanine → H+ + Undecaprenyl-diphospho-N-acetylmuramoyl-(N-acetylglucosamine)-L-ala-D-glu-meso-2,6-diaminopimeloyl-D-ala-D-ala + UDP C9H11N2O12P2 in the cytosol. UDP-N-acetylglucosamine-N-acetylmuramyl-(pentapeptide)pyrophosphoryl-undecaprenol N-acetylglucosamine transferase (EC 2.4.1.227), encoded by PP_1337.
- D-Glucose 1-phosphate + H+ + UTP C9H11N2O15P3 → Diphosphate + UDPglucose in the cytosol. UTP-glucose-1-phosphate uridylyltransferase (irreversible) (EC 2.7.7.64, 2.7.7.9), encoded by PP_3821.
- D-Fructose 6-phosphate + L-Glutamine → D-Glucosamine 6-phosphate + L-Glutamate in the cytosol. Glutamine-fructose-6-phosphate transaminase (EC 2.6.1.16), encoded by PP_5409.
- D-Glucosamine 1-phosphate ⇌ D-Glucosamine 6-phosphate in the cytosol. Phosphoglucosamine mutase (EC 5.4.2.10), encoded by PP_4716 or PP_5288.
- GDP C10H12N5O11P2 + H+ + D-Mannose 1-phosphate → GDP-D-mannose + Phosphate in the cytosol. Mannose-1-phosphate guanylyltransferase (GDP) (EC 2.7.7.22), encoded by PP_1277 or PP_1776.
- DTDP-4-dehydro-6-deoxy-D-glucose → DTDP-4-dehydro-6-deoxy-L-mannose in the cytosol. DTDP-4-dehydrorhamnose 3,5-epimerase (EC 5.1.3.13), encoded by PP_0265 or PP_1782.
- H2O + Undecaprenyl diphosphate → H+ + Phosphate + Undecaprenyl phosphate in the cytosol. Undecaprenyl-diphosphatase, encoded by PP_2862.
- H2O + Undecaprenyl diphosphate → H+ + Phosphate + Undecaprenyl phosphate in the periplasm. Undecaprenyl-diphosphatase (periplasm), encoded by PP_2862.
- 2 D-Alanine + ATP C10H12N5O13P3 ⇌ ADP C10H12N5O10P2 + D-Alanyl-D-alanine + H+ + Phosphate in the cytosol. D-alanine-D-alanine ligase (reversible) (EC 6.3.2.4), encoded by PP_1339 or PP_4346.
- Acetoacetyl-ACP + H+ + NADPH ⇌ (3R)-3-Hydroxyacyl-[acyl-carrier protein] + NADP+ in the cytosol. 3-oxoacyl-[acyl-carrier-protein] reductase (n-C4:0) (EC 1.1.1.100), encoded by PP_1914.
- (3R)-3-Hydroxyacyl-[acyl-carrier protein] → But-2-enoyl-[acyl-carrier protein] + H2O in the cytosol. 3-hydroxyacyl-[acyl-carrier-protein] dehydratase (n-C4:0) (EC 4.2.1.58), encoded by PP_1602 or PP_4174.
- But-2-enoyl-[acyl-carrier protein] + H+ + NADPH → Butyryl-ACP (n-C4:0ACP) + NADP+ in the cytosol. Enoyl-[acyl-carrier-protein] reductase (NADPH) (n-C4:0) (EC 2.3.1.86), no gene assigned.
- Butyryl-ACP (n-C4:0ACP) + H+ + Malonyl-[acyl-carrier protein] → 3-Oxohexanoyl-[acyl-carrier protein] + Acyl carrier protein + CO2 in the cytosol. 3-oxoacyl-[acyl-carrier-protein] synthase (n-C6:0) (EC 2.3.1.86), encoded by PP_1916 or PP_3303 or PP_4175.
- 3-Oxohexanoyl-[acyl-carrier protein] + H+ + NADPH ⇌ (R)-3-Hydroxyhexanoyl-[acyl-carrier protein] + NADP+ in the cytosol. 3-oxoacyl-[acyl-carrier-protein] reductase (n-C6:0) (EC 1.1.1.100, 2.3.1.-, 2.3.1.85), encoded by PP_1914.
- (R)-3-Hydroxyhexanoyl-[acyl-carrier protein] → H2O + Trans-Hex-2-enoyl-[acyl-carrier protein] in the cytosol. 3-hydroxyacyl-[acyl-carrier-protein] dehydratase (n-C6:0) (EC 2.3.1.-, 2.3.1.85, 2.3.1.86), encoded by PP_1602 or PP_4174.
- H+ + NADPH + Trans-Hex-2-enoyl-[acyl-carrier protein] → Hexanoyl-ACP (n-C6:0ACP) + NADP+ in the cytosol. Enoyl-[acyl-carrier-protein] reductase (NADPH) (n-C6:0) (EC 2.3.1.86), no gene assigned.
- H+ + Hexanoyl-ACP (n-C6:0ACP) + Malonyl-[acyl-carrier protein] → 3-Oxooctanoyl-[acyl-carrier protein] + Acyl carrier protein + CO2 in the cytosol. 3-oxoacyl-[acyl-carrier-protein] synthase (n-C8:0) (EC 2.3.1.86), encoded by PP_1916 or PP_3303 or PP_4175.
- 3-Oxooctanoyl-[acyl-carrier protein] + H+ + NADPH ⇌ (R)-3-Hydroxyoctanoyl-[acyl-carrier protein] + NADP+ in the cytosol. 3-oxoacyl-[acyl-carrier-protein] reductase (n-C8:0) (EC 1.1.1.100, 2.3.1.-, 2.3.1.85), encoded by PP_1914.
- (R)-3-Hydroxyoctanoyl-[acyl-carrier protein] → H2O + Trans-Oct-2-enoyl-[acyl-carrier protein] in the cytosol. 3-hydroxyacyl-[acyl-carrier-protein] dehydratase (n-C8:0) (EC 2.3.1.-, 2.3.1.85, 2.3.1.86), encoded by PP_1602 or PP_4174.
- H+ + NADPH + Trans-Oct-2-enoyl-[acyl-carrier protein] → Octanoyl-ACP (n-C8:0ACP) + NADP+ in the cytosol. Enoyl-[acyl-carrier-protein] reductase (NADPH) (n-C8:0) (EC 2.3.1.86), no gene assigned.
- H2O + Octanoyl-ACP (n-C8:0ACP) → Acyl carrier protein + H+ + Octanoate (n-C8:0) in the cytosol. Fatty-acyl-ACP hydrolase (EC 3.1.2.21), encoded by PP_0922.
- H+ + Malonyl-[acyl-carrier protein] + Octanoyl-ACP (n-C8:0ACP) → 3-Oxodecanoyl-[acyl-carrier protein] + Acyl carrier protein + CO2 in the cytosol. 3-oxoacyl-[acyl-carrier-protein] synthase (n-C10:0) (EC 2.3.1.86), encoded by PP_1916 or PP_3303 or PP_4175.
- 3-Oxodecanoyl-[acyl-carrier protein] + H+ + NADPH ⇌ (R)-3-Hydroxydecanoyl-[acyl-carrier protein] + NADP+ in the cytosol. 3-oxoacyl-[acyl-carrier-protein] reductase (n-C10:0) (EC 1.1.1.100, 2.3.1.-, 2.3.1.85), encoded by PP_1914.
- (R)-3-Hydroxydecanoyl-[acyl-carrier protein] → H2O + Trans-Dec-2-enoyl-[acyl-carrier protein] in the cytosol. 3-hydroxyacyl-[acyl-carrier-protein] dehydratase (n-C10:0) (EC 2.3.1.-, 2.3.1.85, 2.3.1.86), encoded by PP_1602 or PP_4174.
- Trans-Dec-2-enoyl-[acyl-carrier protein] ⇌ Cis-dec-3-enoyl-[acyl-carrier protein] (n-C10:1) in the cytosol. Trans-2-decenoyl-ACP isomerase, encoded by PP_4174.
- Cis-dec-3-enoyl-[acyl-carrier protein] (n-C10:1) + H+ + Malonyl-[acyl-carrier protein] → 3-oxo-cis-dodec-5-enoyl-[acyl-carrier protein] + Acyl carrier protein + CO2 in the cytosol. 3-oxoacyl-[acyl-carrier-protein] synthase (n-C12:1) (EC 2.3.1.41), encoded by PP_4175.
- 3-oxo-cis-dodec-5-enoyl-[acyl-carrier protein] + H+ + NADPH → (R)-3-hydroxy-cis-dodec-5-enoyl-[acyl-carrier protein] + NADP+ in the cytosol. 3-oxoacyl-[acyl-carrier-protein] reductase (n-C12:1) (EC 1.1.1.100), encoded by PP_1914.
- (R)-3-hydroxy-cis-dodec-5-enoyl-[acyl-carrier protein] → H2O + Trans-3-cis-5-dodecenoyl-[acyl-carrier protein] in the cytosol. 3-hydroxyacyl-[acyl-carrier-protein] dehydratase (n-C12:1) (EC 4.2.1.61), encoded by PP_1602 or PP_4174.
- H+ + NADPH + Trans-3-cis-5-dodecenoyl-[acyl-carrier protein] → Cis-dodec-5-enoyl-[acyl-carrier protein] (n-C12:1) + NADP+ in the cytosol. Enoyl-[acyl-carrier-protein] reductase (NADPH) (n-C12:1) (EC 1.3.1.10), no gene assigned.
- Cis-dodec-5-enoyl-[acyl-carrier protein] (n-C12:1) + H+ + Malonyl-[acyl-carrier protein] → 3-oxo-cis-myristol-7-eoyl-[acyl-carrier protein] + Acyl carrier protein + CO2 in the cytosol. 3-oxoacyl-[acyl-carrier-protein] synthase (n-C14:1) (EC 2.3.1.41), encoded by PP_4175.
- 3-oxo-cis-myristol-7-eoyl-[acyl-carrier protein] + H+ + NADPH → (R)-3-hydroxy-cis-myristol-7-eoyl-[acyl-carrier protein] + NADP+ in the cytosol. 3-oxoacyl-[acyl-carrier-protein] reductase (n-C14:1) (EC 1.1.1.100), encoded by PP_1914.
- (R)-3-hydroxy-cis-myristol-7-eoyl-[acyl-carrier protein] → H2O + Trans-3-cis-7-myristoleoyl-[acyl-carrier protein] in the cytosol. 3-hydroxyacyl-[acyl-carrier-protein] dehydratase (n-C14:1) (EC 4.2.1.61), encoded by PP_1602 or PP_4174.
- H+ + NADPH + Trans-3-cis-7-myristoleoyl-[acyl-carrier protein] → NADP+ + Cis-tetradec-7-enoyl-[acyl-carrier protein] (n-C14:1) in the cytosol. Enoyl-[acyl-carrier-protein] reductase (NADPH) (n-C14:1) (EC 1.3.1.10), no gene assigned.
- H2O + Cis-tetradec-7-enoyl-[acyl-carrier protein] (n-C14:1) → Acyl carrier protein + H+ + Tetradecenoate (n-C14:1) in the cytosol. Fatty-acyl-ACP hydrolase (EC 3.1.2.14), encoded by PP_0922.
- H+ + Malonyl-[acyl-carrier protein] + Cis-tetradec-7-enoyl-[acyl-carrier protein] (n-C14:1) → 3-oxo-cis-palm-9-eoyl-[acyl-carrier protein] + Acyl carrier protein + CO2 in the cytosol. 3-oxoacyl-[acyl-carrier-protein] synthase (n-C16:1) (EC 2.3.1.41), encoded by PP_4175.
- 3-oxo-cis-palm-9-eoyl-[acyl-carrier protein] + H+ + NADPH → (R)-3-hydroxy-cis-palm-9-eoyl-[acyl-carrier protein] + NADP+ in the cytosol. 3-oxoacyl-[acyl-carrier-protein] reductase (n-C16:1) (EC 1.1.1.100), encoded by PP_1914.
- (R)-3-hydroxy-cis-palm-9-eoyl-[acyl-carrier protein] → H2O + Trans-3-cis-9-palmitoleoyl-[acyl-carrier protein] in the cytosol. 3-hydroxyacyl-[acyl-carrier-protein] dehydratase (n-C16:1) (EC 4.2.1.61), encoded by PP_1602 or PP_4174.
- H+ + NADPH + Trans-3-cis-9-palmitoleoyl-[acyl-carrier protein] → Cis-hexadec-9-enoyl-[acyl-carrier protein] (n-C16:1) + NADP+ in the cytosol. Enoyl-[acyl-carrier-protein] reductase (NADPH) (n-C16:1) (EC 1.3.1.10), no gene assigned.
- H2O + Cis-hexadec-9-enoyl-[acyl-carrier protein] (n-C16:1) → Acyl carrier protein + H+ + Hexadecenoate (n-C16:1) in the cytosol. Fatty-acyl-ACP hydrolase (EC 3.1.2.14), encoded by PP_0922.
- H+ + Cis-hexadec-9-enoyl-[acyl-carrier protein] (n-C16:1) + Malonyl-[acyl-carrier protein] → 3-oxo-cis-vacc-11-enoyl-[acyl-carrier protein] + Acyl carrier protein + CO2 in the cytosol. 3-oxoacyl-[acyl-carrier-protein] synthase (n-C18:1) (EC 2.3.1.179), encoded by PP_4175.
- 3-oxo-cis-vacc-11-enoyl-[acyl-carrier protein] + H+ + NADPH → (R)-3-hydroxy-cis-vacc-11-enoyl-[acyl-carrier protein] + NADP+ in the cytosol. 3-oxoacyl-[acyl-carrier-protein] reductase (n-C18:1) (EC 1.1.1.100), encoded by PP_1914.
- (R)-3-hydroxy-cis-vacc-11-enoyl-[acyl-carrier protein] → H2O + Trans-3-cis-11-vacceoyl-[acyl-carrier protein] in the cytosol. 3-hydroxyacyl-[acyl-carrier-protein] dehydratase (n-C18:1) (EC 4.2.1.61), encoded by PP_1602 or PP_4174.
- H+ + NADPH + Trans-3-cis-11-vacceoyl-[acyl-carrier protein] → NADP+ + Cis-octadec-11-enoyl-[acyl-carrier protein] (n-C18:1) in the cytosol. Enoyl-[acyl-carrier-protein] reductase (NADPH) (n-C18:1) (EC 1.3.1.10), no gene assigned.
- H+ + NADPH + Trans-Dec-2-enoyl-[acyl-carrier protein] → Decanoyl-ACP (n-C10:0ACP) + NADP+ in the cytosol. Enoyl-[acyl-carrier-protein] reductase (NADPH) (n-C10:0) (EC 2.3.1.86), no gene assigned.
- Decanoyl-ACP (n-C10:0ACP) + H2O → Acyl carrier protein + Decanoate (n-C10:0) + H+ in the cytosol. Fatty-acyl-ACP hydrolase (EC 3.1.2.21), encoded by PP_0922.
- Decanoyl-ACP (n-C10:0ACP) + H+ + Malonyl-[acyl-carrier protein] → 3-Oxododecanoyl-[acyl-carrier protein] + Acyl carrier protein + CO2 in the cytosol. 3-oxoacyl-[acyl-carrier-protein] synthase (n-C12:0) (EC 2.3.1.86), encoded by PP_1916 or PP_3303 or PP_4175.
- 3-Oxododecanoyl-[acyl-carrier protein] + H+ + NADPH ⇌ (R)-3-Hydroxydodecanoyl-[acyl-carrier protein] + NADP+ in the cytosol. 3-oxoacyl-[acyl-carrier-protein] reductase (n-C12:0) (EC 1.1.1.100, 2.3.1.-, 2.3.1.85), encoded by PP_1914.
- (R)-3-Hydroxydodecanoyl-[acyl-carrier protein] → H2O + Trans-Dodec-2-enoyl-[acyl-carrier protein] in the cytosol. 3-hydroxyacyl-[acyl-carrier-protein] dehydratase (n-C12:0) (EC 2.3.1.-, 2.3.1.85, 2.3.1.86), encoded by PP_1602 or PP_4174.
- H+ + NADPH + Trans-Dodec-2-enoyl-[acyl-carrier protein] → Dodecanoyl-ACP (n-C12:0ACP) + NADP+ in the cytosol. Enoyl-[acyl-carrier-protein] reductase (NADPH) (n-C12:0) (EC 2.3.1.86), no gene assigned.
- Dodecanoyl-ACP (n-C12:0ACP) + H2O → Acyl carrier protein + Dodecanoate (n-C12:0) + H+ in the cytosol. Fatty-acyl-ACP hydrolase (EC 3.1.2.21), encoded by PP_0922.
- Dodecanoyl-ACP (n-C12:0ACP) + H+ + Malonyl-[acyl-carrier protein] → 3-Oxotetradecanoyl-[acyl-carrier protein] + Acyl carrier protein + CO2 in the cytosol. 3-oxoacyl-[acyl-carrier-protein] synthase (n-C14:0) (EC 2.3.1.86), encoded by PP_1916 or PP_3303 or PP_4175.

Genes: PP_1602, PP_4174, PP_0542, PP_0543, PP_0922, PP_4762, PP_0418, PP_2213, PP_4549, PP_4550, PP_5411, PP_3821, PP_5409, PP_1277, PP_1776, PP_1334, PP_4716, PP_5288, PP_0265, PP_1782, PP_1332, PP_1811, PP_0964, PP_1337, PP_1335, PP_0547, PP_1338, PP_1904, PP_3745, PP_2862, PP_1333, PP_1339, PP_4346, PP_1914, PP_1916, PP_3303, PP_4175